One subsystem of bin.2.orig (franciscozorrilla/metaGEM), a genome-scale metabolic model of an organism or community that the file does not name: 3 reactions and 1 gene.
The model file names no subsystems; reactions are grouped by the subsystem or pathway that their identifiers have in BiGG, VMH, KEGG or MetaCyc, so a group may be only a fragment of its pathway.

1. 2-ketoglutarate ferredoxin oxidoreductase
   2-Oxoglutarate + CoA + Ferredoxin (oxidized form 4:2) => CO2 + H+ + Succinyl-CoA + Ferredoxin (reduced form 4:2)  (cytosol)

2. Pyruvate,phosphate dikinase., EC 2.7.9.1
   ATP + Phosphate + Pyruvate => AMP + H+ + Phosphoenolpyruvate + Diphosphate  (cytosol)
   Genes: NODE_61_length_32471_cov_7_216498

3. Ribulose-bisphosphate carboxylase, EC 4.1.1.39
   CO2 + H2O + D-Ribulose 1,5-bisphosphate => 2 3-Phospho-D-glycerate + 2 H+  (cytosol)

Subsystem: Central Metabolism